One subsystem of AGORA2 Salmonella enterica subsp enterica serovar Typhimurium str STm4, a genome-scale metabolic model of Salmonella enterica subsp enterica serovar Typhimurium str STm4, version 2.01: 3 reactions and 7 genes.

1. 3-Sulfoalanine Carboxy-Lyase, EC 4.1.1.15, 4.1.1.29
   L-cysteate(1-) + H+ -> CO2 + Taurine  (cytosol)
   Genes: WP_001278579.1 or WP_000978690.1

2. L-arginine:taurine amidinotransferase
   L-arginine + Taurine <-> Ornithine + Taurocyamine  (cytosol)
   Genes: B574_RS37615 or B574_RS28990 or B574_RS48490 or WP_000130175.1

3. Hypotaurine:NAD+ Oxidoreductase
   H2O + Hypotaurine + NAD+ <-> H+ + NADH + Taurine  (cytosol)
   Genes: WP_000160774.1

Genes: WP_001278579.1, WP_000978690.1, B574_RS37615, B574_RS28990, B574_RS48490, WP_000130175.1, WP_000160774.1

Subsystem: Taurine and hypotaurine metabolism